One subsystem of NT5003 (franciscozorrilla/melanie_screen_GEMs), a genome-scale metabolic model of an organism or community that the file does not name: 105 reactions and 88 genes.
The model file names no subsystems; reactions are grouped by the subsystem or pathway that their identifiers have in BiGG, VMH, KEGG or MetaCyc, so a group may be only a fragment of its pathway.

- H+ [extracellular space] + 2 Hydroxymethyl phenol [extracellular space] <-> H+ [cytosol] + 2 Hydroxymethyl phenol [cytosol]. 2  hydroxymethyl phenol transport inout via proton symport, no gene assigned.
- H+ [extracellular space] + 2-Phosphoglycolate [extracellular space] <-> 2-Phosphoglycolate [cytosol] + H+ [cytosol]. 2 Phosphoglycolate transport inout via proton symport, no gene assigned.
- 3'-AMP [extracellular space] + H+ [extracellular space] <-> H+ [cytosol] + 3'-AMP [cytosol]. 3  AMP transport inout via proton symport, no gene assigned.
- 3'-cmp [extracellular space] + H+ [extracellular space] <-> H+ [cytosol] + 3'-cmp [cytosol]. 3  CMP transport in via proton symport, no gene assigned.
- 3'-GMP [extracellular space] + H+ [extracellular space] <-> H+ [cytosol] + 3'-GMP [cytosol]. Guanosine 3  phsophate transport inout via proton symport, no gene assigned.
- 3'-UMP [extracellular space] + H+ [extracellular space] <-> H+ [cytosol] + 3'-UMP [cytosol]. 3  UMP transport in via proton symport, no gene assigned.
- 5-Methylthio-D-ribose [extracellular space] + H+ [extracellular space] <-> 5-Methylthio-D-ribose [cytosol] + H+ [cytosol]. 5 Methylthio D ribose transport inout via proton symport, no gene assigned.
- Adenosine [extracellular space] + H+ [extracellular space] -> Adenosine [cytosol] + H+ [cytosol]. Adenosine transport in via proton symport, encoded by NZ_CP069563_1_1900.
- ATP [cytosol] + H2O [cytosol] + L-Alanine [extracellular space] -> ADP [cytosol] + L-Alanine [cytosol] + H+ [cytosol] + Phosphate [cytosol]. L-alanine transport via ABC system, encoded by NZ_CP069563_1_1468 or NZ_CP069563_1_3555.
- L-Arabinose [extracellular space] + H+ [extracellular space] <-> L-Arabinose [cytosol] + H+ [cytosol]. L-arabinose transport via proton symport, encoded by NZ_CP069563_1_2062 or NZ_CP069563_1_2971.
- L-Asparagine [extracellular space] + H+ [extracellular space] <-> L-Asparagine [cytosol] + H+ [cytosol]. L asparagine reversible transport via proton symport, encoded by NZ_CP069563_1_3089.
- ATP [cytosol] + H2O [cytosol] + L-Aspartate [extracellular space] -> ADP [cytosol] + L-Aspartate [cytosol] + H+ [cytosol] + Phosphate [cytosol]. L-aspartate transport via ABC system (EC 3.6.3.21), encoded by NZ_CP069563_1_411.
- L-Aspartate [extracellular space] + H+ [extracellular space] <-> L-Aspartate [cytosol] + H+ [cytosol]. L aspartate reversible transport via proton symport, encoded by NZ_CP069563_1_3089.
- ATP [cytosol] + Cadmium [cytosol] + H2O [cytosol] -> ADP [cytosol] + H+ [cytosol] + Phosphate [cytosol] + Cadmium [extracellular space]. Cadmium transport out via ABC system (EC 3.6.3.46), encoded by NZ_CP069563_1_1691.
- Cadmium [cytosol] + H+ [extracellular space] + Potassium [extracellular space] -> H+ [cytosol] + Potassium [cytosol] + Cadmium [extracellular space]. Cadminum transport out via antiport, encoded by NZ_CP069563_1_103.
- ATP [cytosol] + H2O [cytosol] + Choline [extracellular space] -> ADP [cytosol] + Choline [cytosol] + H+ [cytosol] + Phosphate [cytosol]. Choline transport via ABC system, encoded by NZ_CP069563_1_1911 or NZ_CP069563_1_4033.
- ATP [cytosol] + H2O [cytosol] + Choline sulfate [extracellular space] -> ADP [cytosol] + H+ [cytosol] + Phosphate [cytosol] + Choline sulfate [cytosol]. Choline sulfate transport in via ABC system, encoded by NZ_CP069563_1_4033.
- ATP [cytosol] + H2O [cytosol] + L-Carnitine [extracellular space] -> ADP [cytosol] + L-Carnitine [cytosol] + H+ [cytosol] + Phosphate [cytosol]. L-carnitine transport via ABC system, encoded by NZ_CP069563_1_1911 or NZ_CP069563_1_4033.
- H+ [extracellular space] + Chromate [cytosol] -> H+ [cytosol] + Chromate [extracellular space]. Chromate transport out via proton antiport, encoded by NZ_CP069563_1_3942.
- Cys-Gly [extracellular space] + H+ [extracellular space] -> Cys-Gly [cytosol] + H+ [cytosol]. Cys Gly transport in via symport, no gene assigned.
- Cytidine [extracellular space] + H+ [extracellular space] -> Cytidine [cytosol] + H+ [cytosol]. Cytidine transport in via proton symport, encoded by NZ_CP069563_1_1900.
- D-Alanine [extracellular space] + H+ [extracellular space] <-> D-Alanine [cytosol] + H+ [cytosol]. D-alanine transport via proton symport, encoded by NZ_CP069563_1_3732.
- Dodecanoate (n-C12:0) [periplasm] + H+ [periplasm] -> Dodecanoate (n-C12:0) [cytosol] + H+ [cytosol]. Dodecanoate transport via proton symport, no gene assigned.
- Dihydroxyacetone [extracellular space] <-> Dihydroxyacetone [cytosol]. Dihydroxyacetone transport via facilitated diffusion, no gene assigned.
- ATP [cytosol] + H2O [cytosol] + Fe2+ [extracellular space] -> ADP [cytosol] + Fe2+ [cytosol] + H+ [cytosol] + Phosphate [cytosol]. Iron (II) transport via ABC system, encoded by NZ_CP069563_1_1033 or NZ_CP069563_1_1628 or NZ_CP069563_1_3219 or NZ_CP069563_1_4033.
- ATP [cytosol] + H2O [cytosol] + Fe3+ [extracellular space] -> ADP [cytosol] + Fe3+ [cytosol] + H+ [cytosol] + Phosphate [cytosol]. Iron (III) transport via ABC system (EC 3.6.3.30), encoded by NZ_CP069563_1_4004 or NZ_CP069563_1_411.
- ATP [cytosol] + H2O [cytosol] + 2 Citrate [extracellular space] + Fe3+ [extracellular space] -> ADP [cytosol] + 2 Citrate [cytosol] + Fe3+ [cytosol] + H+ [cytosol] + Phosphate [cytosol]. Iron  III  dicitrate transport via ABC system, encoded by NZ_CP069563_1_1743 or NZ_CP069563_1_283.
- D-Fructose [periplasm] + H+ [periplasm] -> D-Fructose [cytosol] + H+ [cytosol]. D-fructose transport in via proton symport (periplasm), encoded by NZ_CP069563_1_2827.
- D-Galactose [extracellular space] + H+ [extracellular space] -> D-Galactose [cytosol] + H+ [cytosol]. D galactose transport in via proton symport, encoded by NZ_CP069563_1_2971 or NZ_CP069563_1_3915.
- Phosphoenolpyruvate [cytosol] + Galactitol [extracellular space] -> Galactitol 1-phosphate [cytosol] + Pyruvate [cytosol]. Galactitol transport via PEP:Pyr PTS, no gene assigned.
- D-Galacturonate [extracellular space] + H+ [extracellular space] <-> D-Galacturonate [cytosol] + H+ [cytosol]. D-galacturonate transport via proton symport, reversible, encoded by NZ_CP069563_1_2029.
- ATP [cytosol] + H2O [cytosol] + Gamma-butyrobetaine [extracellular space] -> ADP [cytosol] + Gamma-butyrobetaine [cytosol] + H+ [cytosol] + Phosphate [cytosol]. Gamma butyrobetaine transport in via ABC system, encoded by NZ_CP069563_1_4033.
- D-Glucuronate [extracellular space] + H+ [extracellular space] <-> D-Glucuronate [cytosol] + H+ [cytosol]. D-glucuronate transport via proton symport, reversible, encoded by NZ_CP069563_1_2029.
- ATP [cytosol] + H2O [cytosol] + L-Glutamine [extracellular space] -> ADP [cytosol] + L-Glutamine [cytosol] + H+ [cytosol] + Phosphate [cytosol]. L-glutamine transport via ABC system (EC 3.6.3.21), encoded by NZ_CP069563_1_1904 or NZ_CP069563_1_2309 or NZ_CP069563_1_3222.
- ATP [cytosol] + H2O [cytosol] + L-Glutamate [extracellular space] -> ADP [cytosol] + L-Glutamate [cytosol] + H+ [cytosol] + Phosphate [cytosol]. L-glutamate transport via ABC system (EC 3.6.3.21), encoded by NZ_CP069563_1_2309 or NZ_CP069563_1_411.
- ATP [cytosol] + H2O [cytosol] + Beta-1,3/1,4-glucan (Barley, n=6, Glc beta1->3,4 Glc) [extracellular space] -> ADP [cytosol] + H+ [cytosol] + Phosphate [cytosol] + Beta-1,3/1,4-glucan (Barley, n=6, Glc beta1->3,4 Glc) [cytosol]. Glucan transport via ATP transporter, no gene assigned.
- ATP [cytosol] + H2O [cytosol] + Beta-1,3/1,4-glucan (Barley, n=4, Glc beta1->3,4 Glc) [extracellular space] -> ADP [cytosol] + H+ [cytosol] + Phosphate [cytosol] + Beta-1,3/1,4-glucan (Barley, n=4, Glc beta1->3,4 Glc) [cytosol]. Glucan transport via ATP transporter, no gene assigned.
- ATP [cytosol] + H2O [cytosol] + Glycine [periplasm] -> ADP [cytosol] + Glycine [cytosol] + H+ [cytosol] + Phosphate [cytosol]. Glycine transport via ABC system, encoded by NZ_CP069563_1_3940.
- ATP [cytosol] + H2O [cytosol] + Glycine betaine [extracellular space] -> ADP [cytosol] + Glycine betaine [cytosol] + H+ [cytosol] + Phosphate [cytosol]. Glycine betaine transport via ABC system, encoded by NZ_CP069563_1_1911 or NZ_CP069563_1_4033 or (NZ_CP069563_1_3927 and NZ_CP069563_1_3928) or (NZ_CP069563_1_3927 and NZ_CP069563_1_3928 and NZ_CP069563_1_3929).
- Glycine betaine [extracellular space] + H+ [extracellular space] <-> Glycine betaine [cytosol] + H+ [cytosol]. Glycine betaine transport via proton symport, reversible, no gene assigned.
- H+ [periplasm] + Hexadecanoate (n-C16:0) [periplasm] -> H+ [cytosol] + Hexadecanoate (n-C16:0) [cytosol]. Hexadecanoate transport via proton symport, encoded by NZ_CP069563_1_3095.
- ATP [cytosol] + H2O [cytosol] + L-Histidine [extracellular space] -> ADP [cytosol] + H+ [cytosol] + L-Histidine [cytosol] + Phosphate [cytosol]. L-histidine transport via ABC system (EC 3.6.3.21), encoded by NZ_CP069563_1_1323.
- ATP [cytosol] + H2O [cytosol] + L-Isoleucine [extracellular space] -> ADP [cytosol] + H+ [cytosol] + L-Isoleucine [cytosol] + Phosphate [cytosol]. L-isoleucine transport via ABC system, encoded by NZ_CP069563_1_1468 or NZ_CP069563_1_3555.
- H+ [extracellular space] + Inosine [extracellular space] -> H+ [cytosol] + Inosine [cytosol]. Inosine transport in via proton symport, encoded by NZ_CP069563_1_1900.
- ATP [cytosol] + H2O [cytosol] + Myo-Inositol [extracellular space] -> ADP [cytosol] + H+ [cytosol] + Myo-Inositol [cytosol] + Phosphate [cytosol]. Inositol transport in via ABC transport, encoded by NZ_CP069563_1_1911.
- ATP [cytosol] + H2O [cytosol] + Potassium [extracellular space] -> ADP [cytosol] + H+ [cytosol] + Potassium [cytosol] + Phosphate [cytosol]. Potassium ABC transporter (EC 3.6.3.12), encoded by NZ_CP069563_1_2290 or (NZ_CP069563_1_2289 and NZ_CP069563_1_2290 and NZ_CP069563_1_2291).
- Potassium [extracellular space] -> Potassium [cytosol]. Potassium transport via uniport (facilitated diffusion), encoded by NZ_CP069563_1_3742.
- ATP [cytosol] + H2O [cytosol] + L-Leucine [extracellular space] -> ADP [cytosol] + H+ [cytosol] + L-Leucine [cytosol] + Phosphate [cytosol]. L-leucine transport via ABC system, encoded by NZ_CP069563_1_1468 or NZ_CP069563_1_3555.
- ATP [cytosol] + H2O [cytosol] + Laminaribiose [extracellular space] -> ADP [cytosol] + H+ [cytosol] + Phosphate [cytosol] + Laminaribiose [cytosol]. Laminoribiose transport via ABC-transporter, no gene assigned.
- L-Lactate [cytosol] + Sodium [cytosol] + 2 H+ [extracellular space] + L-Malate [extracellular space] -> 2 H+ [cytosol] + L-Malate [cytosol] + L-Lactate [extracellular space] + Sodium [extracellular space]. Malate HNa lactate antiporter, encoded by NZ_CP069563_1_1635.
- H+ [extracellular space] + L-Malate [extracellular space] <-> H+ [cytosol] + L-Malate [cytosol]. L malate reversible transport via proton symport, encoded by NZ_CP069563_1_3089.
- H+ [periplasm] + L-Malate [periplasm] <-> H+ [cytosol] + L-Malate [cytosol]. Malate transport via diffusion (periplasm to cytosol), no gene assigned.
- ATP [cytosol] + H2O [cytosol] + Maltose [extracellular space] -> ADP [cytosol] + H+ [cytosol] + Maltose [cytosol] + Phosphate [cytosol]. Maltose transport via ABC system (EC 3.6.3.19), no gene assigned.
- ATP [cytosol] + H2O [cytosol] + Mannotetraose [extracellular space] -> ADP [cytosol] + H+ [cytosol] + Phosphate [cytosol] + Mannotetraose [cytosol]. Mannotetraose transport via ABC transporter, no gene assigned.
- ATP [cytosol] + H2O [cytosol] + L-Methionine [extracellular space] -> ADP [cytosol] + H+ [cytosol] + L-Methionine [cytosol] + Phosphate [cytosol]. L-methionine transport via ABC system, encoded by NZ_CP069563_1_176 or NZ_CP069563_1_3222 or NZ_CP069563_1_4206.
- ATP [cytosol] + H2O [cytosol] + L Methionine S oxide [extracellular space] -> ADP [cytosol] + H+ [cytosol] + Phosphate [cytosol] + L Methionine S oxide [cytosol]. L methionine S oxide transport via ABC system, encoded by NZ_CP069563_1_176 or NZ_CP069563_1_4206.
- ATP [cytosol] + H2O [cytosol] + L methionine R oxide [extracellular space] -> ADP [cytosol] + H+ [cytosol] + Phosphate [cytosol] + L methionine R oxide [cytosol]. L methionine R oxide transport via ABC system, encoded by NZ_CP069563_1_176 or NZ_CP069563_1_4206.
- ATP [cytosol] + H2O [cytosol] + Magnesium [extracellular space] -> ADP [cytosol] + H+ [cytosol] + Magnesium [cytosol] + Phosphate [cytosol]. Magnesium transport via ABC system (EC 3.6.3.2), encoded by NZ_CP069563_1_2555.
- Magnesium [extracellular space] -> Magnesium [cytosol]. Magnesium transport in/out via permease (no H+), encoded by NZ_CP069563_1_1705 or NZ_CP069563_1_2130.
- ATP [cytosol] + H2O [cytosol] + Mn2+ [extracellular space] -> ADP [cytosol] + H+ [cytosol] + Mn2+ [cytosol] + Phosphate [cytosol]. Manganese transport via ABC system (EC 3.6.3.35), encoded by NZ_CP069563_1_2181 and NZ_CP069563_1_2695 and NZ_CP069563_1_2696.
- H+ [extracellular space] + Mn2+ [extracellular space] -> H+ [cytosol] + Mn2+ [cytosol]. Manganese transport in via proton symport, encoded by NZ_CP069563_1_226.
- 4 H+ [cytosol] + Sodium [cytosol] + NADH [cytosol] + Ubiquinone-8 [cytosol] -> NAD+ [cytosol] + Ubiquinol-8 [cytosol] + 3 H+ [periplasm] + Sodium [periplasm]. NADH: quinone oxidoreductas, NQR-type, encoded by NZ_CP069563_1_1066 and NZ_CP069563_1_1067 and NZ_CP069563_1_1068 and NZ_CP069563_1_1070 and NZ_CP069563_1_1071.
- Sodium [cytosol] + 2 H+ [extracellular space] -> 2 H+ [cytosol] + Sodium [extracellular space]. Sodium proton antiporter (H:NA is 2), encoded by NZ_CP069563_1_233.
- 3 H+ [cytosol] + H2O [cytosol] + NADPH [cytosol] + CO2 [periplasm] + Plastoquinone [periplasm] -> Bicarbonate [cytosol] + NADP+ [cytosol] + 3 H+ [periplasm] + Plastoquinol [periplasm]. Active co2 transporter facilitator (periplasm), encoded by (NZ_CP069563_1_2044 and NZ_CP069563_1_2049 and NZ_CP069563_1_2050 and NZ_CP069563_1_2053) or (NZ_CP069563_1_2044 and NZ_CP069563_1_2045 and NZ_CP069563_1_2049 and NZ_CP069563_1_2050 and NZ_CP069563_1_2053).
- ATP [cytosol] + H2O [cytosol] + Nickel [extracellular space] -> ADP [cytosol] + H+ [cytosol] + Nickel [cytosol] + Phosphate [cytosol]. Nickel transport via ABC system (EC 3.6.3.24), encoded by NZ_CP069563_1_1688 or NZ_CP069563_1_2309.
- H+ [periplasm] + Undecaprenyl diphosphate galactose-rhamnose-mannose-abequose-acetyl [cytosol] -> H+ [cytosol] + Undecaprenyl diphosphate galactose-rhamnose-mannose-abequose-acetyl [periplasm]. O-antigen unit (O5) translocase, no gene assigned.
- Undecaprenyl diphosphate galactose-rhamnose-mannose-abequose-acetyl [periplasm] -> Undecaprenyl diphosphate galactose-rhamnose-mannose-abequose-acetyl [extracellular space]. O-antigen unit (O5) translocase, no gene assigned.
- H+ [periplasm] + Octadecanoate (n-C18:0) [periplasm] -> H+ [cytosol] + Octadecanoate (n-C18:0) [cytosol]. Octadecanoate transport via proton symport, no gene assigned.
- H+ [periplasm] + Octadecenoate (n-C18:1) [periplasm] -> H+ [cytosol] + Octadecenoate (n-C18:1) [cytosol]. Octadecenoate transport via proton symport, no gene assigned.
- H+ [extracellular space] + Phenylacetic acid [extracellular space] <-> H+ [cytosol] + Phenylacetic acid [cytosol]. PACt2r, no gene assigned.
- Phthiocerol dimycocerosate A (Mtb) [cytosol] -> Phthiocerol dimycocerosate A (Mtb) [extracellular space]. Pdima translocase, no gene assigned.
- ATP [cytosol] + H2O [cytosol] + Phosphate [extracellular space] -> ADP [cytosol] + H+ [cytosol] + 2 Phosphate [cytosol]. Phosphate transport via ABC system (EC 3.6.3.27), encoded by NZ_CP069563_1_39 or (NZ_CP069563_1_3179 and NZ_CP069563_1_3940) or (NZ_CP069563_1_36 and NZ_CP069563_1_37 and NZ_CP069563_1_38 and NZ_CP069563_1_39).
- 3 Sodium [extracellular space] + Phosphate [extracellular space] -> 3 Sodium [cytosol] + Phosphate [cytosol]. Phosphate transport in/out via three Na+ symporter, encoded by NZ_CP069563_1_3003.
- ATP [cytosol] + H2O [cytosol] + L-Proline [extracellular space] -> ADP [cytosol] + H+ [cytosol] + Phosphate [cytosol] + L-Proline [cytosol]. L-proline transport via ABC system, encoded by NZ_CP069563_1_1911 or NZ_CP069563_1_3928 or NZ_CP069563_1_4004 or (NZ_CP069563_1_3927 and NZ_CP069563_1_3928 and NZ_CP069563_1_3929).
- ATP [cytosol] + H2O [cytosol] + Putrescine [extracellular space] -> ADP [cytosol] + H+ [cytosol] + Phosphate [cytosol] + Putrescine [cytosol]. Putrescine transport via ABC system (EC 3.6.3.31), encoded by NZ_CP069563_1_69 or NZ_CP069563_1_70.
- Putrescine [cytosol] + Agmatine [periplasm] <-> Agmatine [cytosol] + Putrescine [periplasm]. Agmatine/putrescine antiporter (periplasm), no gene assigned.
- H+ [extracellular space] + Raffinose [extracellular space] -> H+ [cytosol] + Raffinose [cytosol]. Raffinose transport in via proton symport, no gene assigned.
- 3 H+ [cytosol] + NAD+ [cytosol] + Ferredoxin (reduced form 4:2) [cytosol] -> NADH [cytosol] + 2 H+ [extracellular space] + Ferredoxin (oxidized form 4:2) [cytosol]. Ferredoxin:NAD oxidoreductase ( 2 protons traslocation), encoded by NZ_CP069563_1_191 and NZ_CP069563_1_192 and NZ_CP069563_1_193 and NZ_CP069563_1_194 and NZ_CP069563_1_195 and NZ_CP069563_1_196.
- ATP [cytosol] + H2O [cytosol] + L-Serine [periplasm] -> ADP [cytosol] + H+ [cytosol] + Phosphate [cytosol] + L-Serine [cytosol]. L-serine transport via ABC system (periplasm), encoded by NZ_CP069563_1_3940.
- H+ [extracellular space] + Sulfate [extracellular space] -> H+ [cytosol] + Sulfate [cytosol]. Sulfate transport in via proton symport, encoded by NZ_CP069563_1_2752.
- ATP [cytosol] + H2O [cytosol] + Spermidine [extracellular space] -> ADP [cytosol] + H+ [cytosol] + Phosphate [cytosol] + Spermidine [cytosol]. Spermidine transport via ABC system (EC 3.6.3.31), encoded by NZ_CP069563_1_70 or (NZ_CP069563_1_68 and NZ_CP069563_1_69 and NZ_CP069563_1_70 and NZ_CP069563_1_71).
- Sulfur [extracellular space] <-> Sulfur [cytosol]. Sulfur diffusion, spontaneous (no gene).
- ATP [cytosol] + H2O [cytosol] + Sulfate [extracellular space] -> ADP [cytosol] + H+ [cytosol] + Phosphate [cytosol] + Sulfate [cytosol]. Sulfate transport via ABC system (EC 3.6.3.25), encoded by NZ_CP069563_1_1468.
- H+ [extracellular space] + Thymidine [extracellular space] -> H+ [cytosol] + Thymidine [cytosol]. Thymidine transport in via proton symport, encoded by NZ_CP069563_1_1900.
- H+ [extracellular space] + L-Threonine [extracellular space] <-> H+ [cytosol] + L-Threonine [cytosol]. L threonine reversible transport via proton symport, encoded by NZ_CP069563_1_338.
- ATP [cytosol] + H2O [cytosol] + Thiosulfate [extracellular space] -> ADP [cytosol] + H+ [cytosol] + Phosphate [cytosol] + Thiosulfate [cytosol]. Thiosulfate transport via ABC system (EC 3.6.3.25), encoded by NZ_CP069563_1_1468.
- H+ [periplasm] + Tetradecanoate (n-C14:0) [periplasm] -> H+ [cytosol] + Tetradecanoate (n-C14:0) [cytosol]. Tetradecanoate transport via proton symport, no gene assigned.
- H+ [extracellular space] + Uracil [extracellular space] -> H+ [cytosol] + Uracil [cytosol]. Uracil transport in via proton symport, encoded by NZ_CP069563_1_703.
- ATP [cytosol] + H2O [cytosol] + L-Valine [extracellular space] -> ADP [cytosol] + H+ [cytosol] + Phosphate [cytosol] + L-Valine [cytosol]. L-valine transport via ABC system, encoded by NZ_CP069563_1_1468 or NZ_CP069563_1_3555.
- H+ [extracellular space] + Xanthine [extracellular space] -> H+ [cytosol] + Xanthine [cytosol]. Xanthine transport in via proton symport, encoded by NZ_CP069563_1_3679.
- ATP [cytosol] + H2O [cytosol] + Xylotriose [extracellular space] -> ADP [cytosol] + H+ [cytosol] + Phosphate [cytosol] + Xylotriose [cytosol]. Xylotriose ABC transport, no gene assigned.
- ATP [cytosol] + H2O [cytosol] + D-Xylose [extracellular space] -> ADP [cytosol] + H+ [cytosol] + Phosphate [cytosol] + D-Xylose [cytosol]. D-xylose transport via ABC system, encoded by NZ_CP069563_1_3555 and NZ_CP069563_1_86.
- ATP [cytosol] + H2O [cytosol] + Xylan (4 backbone units, 1 glcur side chain) [extracellular space] -> ADP [cytosol] + H+ [cytosol] + Phosphate [cytosol] + Xylan (4 backbone units, 1 glcur side chain) [cytosol]. Oligo-xylan ABC transport, no gene assigned.
- ATP [cytosol] + H2O [cytosol] + Xylobiose [extracellular space] -> ADP [cytosol] + H+ [cytosol] + Phosphate [cytosol] + Xylobiose [cytosol]. Xylobiose ABC transport, no gene assigned.
- H+ [extracellular space] + D-Xylose [extracellular space] -> H+ [cytosol] + D-Xylose [cytosol]. D-xylose transport in via proton symport, encoded by NZ_CP069563_1_2827 or NZ_CP069563_1_2971 or NZ_CP069563_1_532.
- ATP [cytosol] + H2O [cytosol] + R Acetoin [extracellular space] -> ADP [cytosol] + H+ [cytosol] + Phosphate [cytosol] + R Acetoin [cytosol]. Acetoin transport via ABC system, encoded by NZ_CP069563_1_1182 and NZ_CP069563_1_1537 and NZ_CP069563_1_3181.
- ATP [cytosol] + H2O [cytosol] + R Acetoin [cytosol] -> ADP [cytosol] + H+ [cytosol] + Phosphate [cytosol] + R Acetoin [extracellular space]. Acetoin efflux  via ABC system, encoded by NZ_CP069563_1_1182 and NZ_CP069563_1_1537 and NZ_CP069563_1_3181.
- ATP [cytosol] + H2O [cytosol] + Co2+ [extracellular space] -> ADP [cytosol] + Co2+ [cytosol] + H+ [cytosol] + Phosphate [cytosol]. Cobalt transport via ABC system, encoded by NZ_CP069563_1_1551 or NZ_CP069563_1_3181 or NZ_CP069563_1_3940 or NZ_CP069563_1_4004.
- Co2+ [cytosol] <-> Co2+ [extracellular space]. Cobalt (Co+2) transport via diffusion (extracellular to cytoplasm), encoded by NZ_CP069563_1_1705.
- ATP [cytosol] + H2O [cytosol] + Cu2+ [extracellular space] -> ADP [cytosol] + Cu2+ [cytosol] + H+ [cytosol] + Phosphate [cytosol]. Copper transport via ABC system (EC 3.6.3.4), no gene assigned.
- ATP [cytosol] + Cu2+ [cytosol] + H2O [cytosol] -> ADP [cytosol] + H+ [cytosol] + Phosphate [cytosol] + Cu2+ [extracellular space]. Copper export via ATPase (EC 3.6.3.4), encoded by NZ_CP069563_1_1050.
- ATP [cytosol] + H2O [cytosol] + D-Ribose [extracellular space] -> ADP [cytosol] + H+ [cytosol] + Phosphate [cytosol] + D-Ribose [cytosol]. D-ribose transport via ABC system (EC 3.6.3.17), encoded by NZ_CP069563_1_1093 or NZ_CP069563_1_3925 or (NZ_CP069563_1_159 and NZ_CP069563_1_2823).
- ATP [cytosol] + H2O [cytosol] + D-Ribose [cytosol] -> ADP [cytosol] + H+ [cytosol] + Phosphate [cytosol] + D-Ribose [extracellular space]. D ribose transport out via ABC system, encoded by NZ_CP069563_1_159 and NZ_CP069563_1_2823.
- Zinc [cytosol] + H+ [extracellular space] + Potassium [extracellular space] -> H+ [cytosol] + Potassium [cytosol] + Zinc [extracellular space]. Zinc transport out via antiport, encoded by NZ_CP069563_1_103.
- ATP [cytosol] + H2O [cytosol] + Zinc [extracellular space] -> ADP [cytosol] + H+ [cytosol] + Phosphate [cytosol] + Zinc [cytosol]. Zinc transport via ABC system (EC 3.6.3.5), encoded by NZ_CP069563_1_1468 or NZ_CP069563_1_3555 or (NZ_CP069563_1_2181 and NZ_CP069563_1_2695 and NZ_CP069563_1_2696).

Subsystem: Transport